A KEGG organism pathway
Organism: Pasteurella multocida 36950 (Prokaryotes > Bacteria > other Gammaproteobacteria > Pasteurella)
Projected from a reference pathway through KEGG orthologs, so not all of it need apply to this organism.

Reaction sequence 1
(1) Acetyl-[acyl-carrier protein] + Malonyl-[acyl-carrier protein] => Acetoacetyl-[acp]. Acetyl-[acyl-carrier protein] + Malonyl-[acyl-carrier protein] <=> Acetoacetyl-[acp] + CO2 + Acyl-carrier protein (R04355, EC 2.3.1.41). Catalysed by 3-oxoacyl-[acyl-carrier-protein] synthase I: fabB (Pmu_04020).
(2) Acetoacetyl-[acp] => (3R)-3-Hydroxybutanoyl-[acyl-carrier protein]. (3R)-3-Hydroxybutanoyl-[acyl-carrier protein] + NADP+ <=> Acetoacetyl-[acp] + NADPH + H+ (R04533, EC 1.1.1.100). Catalysed by 3-oxoacyl-[acyl-carrier protein] reductase: fabG (Pmu_14170).
(3) (3R)-3-Hydroxybutanoyl-[acyl-carrier protein] => But-2-enoyl-[acyl-carrier protein]. (3R)-3-Hydroxybutanoyl-[acyl-carrier protein] <=> But-2-enoyl-[acyl-carrier protein] + H2O (R04428, EC 4.2.1.59). Catalysed by 3-hydroxyacyl-[acyl-carrier protein] dehydratase / trans-2-decenoyl-[acyl-carrier protein] isomerase: fabA (Pmu_05520); 3-hydroxyacyl-[acyl-carrier-protein] dehydratase: fabZ (Pmu_13490).
(4) But-2-enoyl-[acyl-carrier protein] => Butyryl-[acp]. Butyryl-[acp] + NAD+ <=> But-2-enoyl-[acyl-carrier protein] + NADH + H+ (R04429, EC 1.3.1.9). Catalysed by enoyl-[acyl-carrier protein] reductase I: fabI (Pmu_11310). Alternatively: Butyryl-[acp] + NADP+ <=> But-2-enoyl-[acyl-carrier protein] + NADPH + H+ (R04430, EC 1.3.1.10). Catalysed by enoyl-[acyl-carrier protein] reductase I: fabI.
(5) Butyryl-[acp] + Malonyl-[acyl-carrier protein] => 3-Oxohexanoyl-[acp]. Butyryl-[acp] + Malonyl-[acyl-carrier protein] <=> 3-Oxohexanoyl-[acp] + CO2 + Acyl-carrier protein (R04952, EC 2.3.1.41). Catalysed by 3-oxoacyl-[acyl-carrier-protein] synthase I: fabB.
(6) 3-Oxohexanoyl-[acp] => (3R)-3-Hydroxyhexanoyl-[acyl-carrier protein]. (3R)-3-Hydroxyhexanoyl-[acyl-carrier protein] + NADP+ <=> 3-Oxohexanoyl-[acp] + NADPH + H+ (R04953, EC 1.1.1.100). Catalysed by 3-oxoacyl-[acyl-carrier protein] reductase: fabG.
(7) (3R)-3-Hydroxyhexanoyl-[acyl-carrier protein] => trans-Hex-2-enoyl-[acp]. (3R)-3-Hydroxyhexanoyl-[acyl-carrier protein] <=> trans-Hex-2-enoyl-[acp] + H2O (R04954, EC 4.2.1.59). Catalysed by 3-hydroxyacyl-[acyl-carrier protein] dehydratase / trans-2-decenoyl-[acyl-carrier protein] isomerase: fabA; 3-hydroxyacyl-[acyl-carrier-protein] dehydratase: fabZ.
(8) trans-Hex-2-enoyl-[acp] => Hexanoyl-[acp]. Hexanoyl-[acp] + NAD+ <=> trans-Hex-2-enoyl-[acp] + NADH + H+ (R04955, EC 1.3.1.9). Catalysed by enoyl-[acyl-carrier protein] reductase I: fabI. Alternatively: Hexanoyl-[acp] + NADP+ <=> trans-Hex-2-enoyl-[acp] + NADPH + H+ (R04956, EC 1.3.1.10). Catalysed by enoyl-[acyl-carrier protein] reductase I: fabI.
(9) Hexanoyl-[acp] + Malonyl-[acyl-carrier protein] => 3-Oxooctanoyl-[acp]. Hexanoyl-[acp] + Malonyl-[acyl-carrier protein] <=> 3-Oxooctanoyl-[acp] + CO2 + Acyl-carrier protein (R04957, EC 2.3.1.41). Catalysed by 3-oxoacyl-[acyl-carrier-protein] synthase I: fabB.
(10) 3-Oxooctanoyl-[acp] => (3R)-3-Hydroxyoctanoyl-[acyl-carrier protein]. (3R)-3-Hydroxyoctanoyl-[acyl-carrier protein] + NADP+ <=> 3-Oxooctanoyl-[acp] + NADPH + H+ (R04536, EC 1.1.1.100). Catalysed by 3-oxoacyl-[acyl-carrier protein] reductase: fabG.
(11) (3R)-3-Hydroxyoctanoyl-[acyl-carrier protein] => trans-Oct-2-enoyl-[acp]. (3R)-3-Hydroxyoctanoyl-[acyl-carrier protein] <=> trans-Oct-2-enoyl-[acp] + H2O (R04537, EC 4.2.1.59). Catalysed by 3-hydroxyacyl-[acyl-carrier protein] dehydratase / trans-2-decenoyl-[acyl-carrier protein] isomerase: fabA; 3-hydroxyacyl-[acyl-carrier-protein] dehydratase: fabZ.
(12) trans-Oct-2-enoyl-[acp] => Octanoyl-[acp]. Octanoyl-[acp] + NAD+ <=> trans-Oct-2-enoyl-[acp] + NADH + H+ (R04958, EC 1.3.1.9). Catalysed by enoyl-[acyl-carrier protein] reductase I: fabI. Alternatively: Octanoyl-[acp] + NADP+ <=> trans-Oct-2-enoyl-[acp] + NADPH + H+ (R04959, EC 1.3.1.10). Catalysed by enoyl-[acyl-carrier protein] reductase I: fabI.
(13) Octanoyl-[acp] + Malonyl-[acyl-carrier protein] => 3-Oxodecanoyl-[acp]. Octanoyl-[acp] + Malonyl-[acyl-carrier protein] <=> 3-Oxodecanoyl-[acp] + CO2 + Acyl-carrier protein (R04960, EC 2.3.1.41). Catalysed by 3-oxoacyl-[acyl-carrier-protein] synthase I: fabB.
(14) 3-Oxodecanoyl-[acp] => (3R)-3-Hydroxydecanoyl-[acyl-carrier protein]. (3R)-3-Hydroxydecanoyl-[acyl-carrier protein] + NADP+ <=> 3-Oxodecanoyl-[acp] + NADPH (R04534, EC 1.1.1.100). Catalysed by 3-oxoacyl-[acyl-carrier protein] reductase: fabG.
(15) (3R)-3-Hydroxydecanoyl-[acyl-carrier protein] => trans-Dec-2-enoyl-[acp]. (3R)-3-Hydroxydecanoyl-[acyl-carrier protein] <=> trans-Dec-2-enoyl-[acp] + H2O (R04535, EC 4.2.1.59). Catalysed by 3-hydroxyacyl-[acyl-carrier protein] dehydratase / trans-2-decenoyl-[acyl-carrier protein] isomerase: fabA; 3-hydroxyacyl-[acyl-carrier-protein] dehydratase: fabZ.
(16) trans-Dec-2-enoyl-[acp] => Decanoyl-[acp]. Decanoyl-[acp] + NAD+ <=> trans-Dec-2-enoyl-[acp] + NADH + H+ (R04961, EC 1.3.1.9). Catalysed by enoyl-[acyl-carrier protein] reductase I: fabI. Alternatively: Decanoyl-[acp] + NADP+ <=> trans-Dec-2-enoyl-[acp] + NADPH + H+ (R04962, EC 1.3.1.10). Catalysed by enoyl-[acyl-carrier protein] reductase I: fabI.
(17) Decanoyl-[acp] + Malonyl-[acyl-carrier protein] => 3-Oxododecanoyl-[acp]. Decanoyl-[acp] + Malonyl-[acyl-carrier protein] <=> 3-Oxododecanoyl-[acp] + CO2 + Acyl-carrier protein (R04963, EC 2.3.1.41). Catalysed by 3-oxoacyl-[acyl-carrier-protein] synthase I: fabB.
(18) 3-Oxododecanoyl-[acp] => (3R)-3-Hydroxydodecanoyl-[acyl-carrier protein]. (3R)-3-Hydroxydodecanoyl-[acyl-carrier protein] + NADP+ <=> 3-Oxododecanoyl-[acp] + NADPH + H+ (R04964, EC 1.1.1.100). Catalysed by 3-oxoacyl-[acyl-carrier protein] reductase: fabG.
(19) (3R)-3-Hydroxydodecanoyl-[acyl-carrier protein] => trans-Dodec-2-enoyl-[acp]. (3R)-3-Hydroxydodecanoyl-[acyl-carrier protein] <=> trans-Dodec-2-enoyl-[acp] + H2O (R04965, EC 4.2.1.59). Catalysed by 3-hydroxyacyl-[acyl-carrier protein] dehydratase / trans-2-decenoyl-[acyl-carrier protein] isomerase: fabA; 3-hydroxyacyl-[acyl-carrier-protein] dehydratase: fabZ.
(20) trans-Dodec-2-enoyl-[acp] => Dodecanoyl-[acyl-carrier protein]. Dodecanoyl-[acyl-carrier protein] + NAD+ <=> trans-Dodec-2-enoyl-[acp] + NADH + H+ (R04724, EC 1.3.1.9). Catalysed by enoyl-[acyl-carrier protein] reductase I: fabI. Alternatively: Dodecanoyl-[acyl-carrier protein] + NADP+ <=> trans-Dodec-2-enoyl-[acp] + NADPH + H+ (R04725, EC 1.3.1.10). Catalysed by enoyl-[acyl-carrier protein] reductase I: fabI.
(21) Dodecanoyl-[acyl-carrier protein] + Malonyl-[acyl-carrier protein] => 3-Oxotetradecanoyl-[acp]. Dodecanoyl-[acyl-carrier protein] + Malonyl-[acyl-carrier protein] <=> 3-Oxotetradecanoyl-[acp] + CO2 + Acyl-carrier protein (R04726, EC 2.3.1.41). Catalysed by 3-oxoacyl-[acyl-carrier-protein] synthase I: fabB.
(22) 3-Oxotetradecanoyl-[acp] => (3R)-3-Hydroxytetradecanoyl-[acyl-carrier protein]. (3R)-3-Hydroxytetradecanoyl-[acyl-carrier protein] + NADP+ <=> 3-Oxotetradecanoyl-[acp] + NADPH + H+ (R04566, EC 1.1.1.100). Catalysed by 3-oxoacyl-[acyl-carrier protein] reductase: fabG.
(23) (3R)-3-Hydroxytetradecanoyl-[acyl-carrier protein] => trans-Tetradec-2-enoyl-[acp]. (3R)-3-Hydroxytetradecanoyl-[acyl-carrier protein] <=> trans-Tetradec-2-enoyl-[acp] + H2O (R04568, EC 4.2.1.59). Catalysed by 3-hydroxyacyl-[acyl-carrier protein] dehydratase / trans-2-decenoyl-[acyl-carrier protein] isomerase: fabA; 3-hydroxyacyl-[acyl-carrier-protein] dehydratase: fabZ.
(24) trans-Tetradec-2-enoyl-[acp] => Tetradecanoyl-[acp]. Tetradecanoyl-[acp] + NAD+ <=> trans-Tetradec-2-enoyl-[acp] + NADH + H+ (R04966, EC 1.3.1.9). Catalysed by enoyl-[acyl-carrier protein] reductase I: fabI. Alternatively: Tetradecanoyl-[acp] + NADP+ <=> trans-Tetradec-2-enoyl-[acp] + NADPH + H+ (R04967, EC 1.3.1.10). Catalysed by enoyl-[acyl-carrier protein] reductase I: fabI.
(25) Tetradecanoyl-[acp] + Malonyl-[acyl-carrier protein] => 3-Oxohexadecanoyl-[acp]. Tetradecanoyl-[acp] + Malonyl-[acyl-carrier protein] <=> 3-Oxohexadecanoyl-[acp] + CO2 + Acyl-carrier protein (R04968, EC 2.3.1.41). Catalysed by 3-oxoacyl-[acyl-carrier-protein] synthase I: fabB.
(26) 3-Oxohexadecanoyl-[acp] => (3R)-3-Hydroxypalmitoyl-[acyl-carrier protein]. (3R)-3-Hydroxypalmitoyl-[acyl-carrier protein] + NADP+ <=> 3-Oxohexadecanoyl-[acp] + NADPH + H+ (R04543, EC 1.1.1.100). Catalysed by 3-oxoacyl-[acyl-carrier protein] reductase: fabG.
(27) (3R)-3-Hydroxypalmitoyl-[acyl-carrier protein] => trans-Hexadec-2-enoyl-[acp]. (3R)-3-Hydroxypalmitoyl-[acyl-carrier protein] <=> trans-Hexadec-2-enoyl-[acp] + H2O (R04544, EC 4.2.1.59). Catalysed by 3-hydroxyacyl-[acyl-carrier protein] dehydratase / trans-2-decenoyl-[acyl-carrier protein] isomerase: fabA; 3-hydroxyacyl-[acyl-carrier-protein] dehydratase: fabZ.
(28) trans-Hexadec-2-enoyl-[acp] => Hexadecanoyl-[acp]. Hexadecanoyl-[acp] + NAD+ <=> trans-Hexadec-2-enoyl-[acp] + NADH + H+ (R04969, EC 1.3.1.9). Catalysed by enoyl-[acyl-carrier protein] reductase I: fabI. Alternatively: Hexadecanoyl-[acp] + NADP+ <=> trans-Hexadec-2-enoyl-[acp] + NADPH + H+ (R04970, EC 1.3.1.10). Catalysed by enoyl-[acyl-carrier protein] reductase I: fabI.

Reaction sequence 2 (genes listed for only part of it)
(1) Acetyl-CoA => Malonyl-CoA. ATP + Acetyl-CoA + HCO3- <=> ADP + Orthophosphate + Malonyl-CoA (R00742, EC 6.4.1.2). Catalysed by acetyl-CoA carboxylase, biotin carboxylase subunit: accC (Pmu_00640); acetyl-CoA carboxylase carboxyl transferase subunit alpha: accA (Pmu_10160); acetyl-CoA carboxylase carboxyl transferase subunit beta: accD (Pmu_07030); acetyl-CoA carboxylase biotin carboxyl carrier protein: accB (Pmu_00630).
(2) Malonyl-CoA => Malonyl-[acyl-carrier protein]. Malonyl-CoA + Acyl-carrier protein <=> CoA + Malonyl-[acyl-carrier protein] (R01626, EC 2.3.1.39). Catalysed by [acyl-carrier-protein] S-malonyltransferase: fabD (Pmu_14180).
(3) From the substrate of step 1: Acetyl-CoA => Acetyl-[acyl-carrier protein]. Reaction R01624. No gene is listed for this step.
(4) Acetyl-[acyl-carrier protein] + Malonyl-[acyl-carrier protein] => Acetoacetyl-[acp]. Reaction R04355 (fabB), as in step 1 of reaction sequence 1.
- Alternative to steps 3-4: Acetyl-CoA + Malonyl-[acyl-carrier protein] => Acetoacetyl-[acp]. Acetyl-CoA + Malonyl-[acyl-carrier protein] <=> Acetoacetyl-[acp] + CoA + CO2 (R10707, EC 2.3.1.180). Catalysed by 3-oxoacyl-[acyl-carrier-protein] synthase III: fabH (Pmu_14190).

Further reactions
- Hexadecanoic acid => Palmitoyl-CoA. ATP + Hexadecanoic acid + CoA <=> AMP + Palmitoyl-CoA + Diphosphate (R01280, EC 6.2.1.3). Catalysed by long-chain-fatty-acid---CoA ligase: Pmu_02510, fadD (Pmu_07730).
- Hexadecanoyl-[acp] => 3-Oxostearoyl-[acp]. Hexadecanoyl-[acp] + Malonyl-[acyl-carrier protein] <=> 3-Oxostearoyl-[acp] + Acyl-carrier protein + CO2 (R07762, EC 2.3.1.41). Catalysed by 3-oxoacyl-[acyl-carrier-protein] synthase I: fabB.
- 3-Oxostearoyl-[acp] => (3R)-3-Hydroxyoctadecanoyl-[acyl-carrier protein]. 3-Oxostearoyl-[acp] + NADPH + H+ <=> (3R)-3-Hydroxyoctadecanoyl-[acyl-carrier protein] + NADP+ (R07763, EC 1.1.1.100). Catalysed by 3-oxoacyl-[acyl-carrier protein] reductase: fabG.
- (3R)-3-Hydroxyoctadecanoyl-[acyl-carrier protein] => (2E)-Octadecenoyl-[acp]. (3R)-3-Hydroxyoctadecanoyl-[acyl-carrier protein] <=> (2E)-Octadecenoyl-[acp] + H2O (R07764, EC 2.3.1.-, 4.2.1.-). Catalysed by 3-hydroxyacyl-[acyl-carrier-protein] dehydratase: fabZ.
- (2E)-Octadecenoyl-[acp] => Octadecanoyl-[acyl-carrier protein]. (2E)-Octadecenoyl-[acp] + NADH + H+ <=> Octadecanoyl-[acyl-carrier protein] + NAD+ (R07765, EC 1.3.1.9). Catalysed by enoyl-[acyl-carrier protein] reductase I: fabI.

The pathway described above: Fatty acid metabolism - Pasteurella multocida 36950
KEGG pathway pmp01212
Class: Pathway map

Modules complete in this genome
- beta-Oxidation, acyl-CoA synthesis (M00086)
- Fatty acid biosynthesis, initiation (M00082)
- Fatty acid biosynthesis, elongation (M00083)
